ecoli (jotech/gapseq): methylglyoxal degradation III
Organism: an organism or community that the file does not name
27 reactions and 15 genes.

1. Glycerol:NAD+ oxidoreductase, EC 1.1.1.1
   NAD + Glycerol ⇌ H+ + NADH + D-Glyceraldehyde  (cytosol)
   Genes: NP_414743.1 or NP_414890.1 or NP_414953.2 or NP_415141.1 or NP_415757.1 or NP_415995.4 or NP_416295.1 or NP_416948.4 or NP_417279.2 or NP_417474.1 or NP_417485.4 or YP_026233.1

2. Glycerol:NADP+ oxidoreductase, EC 1.1.1.21
   NADP + Glycerol ⇌ H+ + NADPH + D-Glyceraldehyde  (cytosol)
   Genes: NP_414743.1 or NP_414859.1 or NP_414953.2 or NP_415757.1 or NP_416295.1 or NP_416948.4 or NP_417279.2 or NP_417474.1 or NP_417484.1 or NP_417485.4 or NP_418690.4 or YP_026233.1

3. Xylitol:NADP+ oxidoreductase, EC 1.1.1.21
   NADP + Xylitol ⇌ H+ + NADPH + Xylose  (cytosol)
   Genes: NP_414743.1 or NP_414953.2 or NP_416295.1 or NP_417474.1 or NP_417484.1 or NP_417485.4

4. L-Arabitol:NAD+ 1-oxidoreductase, EC 1.1.1.21
   NAD + L-Lyxitol ⇌ H+ + NADH + L-Arabinose  (cytosol)
   Genes: NP_414743.1 or NP_414953.2 or NP_416295.1 or NP_417474.1 or NP_417484.1 or NP_417485.4

5. L-Arabitol:NADP+ 1-oxidoreductase, EC 1.1.1.21
   NADP + L-Lyxitol ⇌ H+ + NADPH + L-Arabinose  (cytosol)
   Genes: NP_414743.1 or NP_414953.2 or NP_416295.1 or NP_417474.1 or NP_417484.1 or NP_417485.4

6. D-Glucitol:NADP+ 1-oxidoreductase, EC 1.1.1.21
   NADP + Sorbitol ⇌ H+ + D-Glucose + NADPH  (cytosol)
   Genes: NP_414743.1 or NP_414953.2 or NP_416295.1 or NP_417474.1 or NP_417484.1 or NP_417485.4

7. Propane-1,2-diol:NAD+ 1-oxidoreductase, EC 1.1.1.21
   NADP + 1,2-Propanediol ⇌ H+ + NADPH + Lactaldehyde  (cytosol)
   Genes: NP_414743.1 or NP_414859.1 or NP_414953.2 or NP_416295.1 or NP_417474.1 or NP_417484.1 or NP_417485.4 or NP_418690.4

8. Lactaldehyde:NAD+ 1-oxidoreductase, EC 1.1.1.21
   NAD + Lactaldehyde ⇌ H+ + NADH + 2-Oxopropanal  (cytosol)
   Genes: NP_414743.1 or NP_414953.2 or NP_416295.1 or NP_417474.1 or NP_417484.1 or NP_417485.4

9. (R)-Lactaldehyde:NAD+ oxidoreductase, EC 1.1.1.21
   NAD + D-Lactaldehyde ⇌ H+ + NADH + 2-Oxopropanal  (cytosol)
   Genes: NP_414743.1 or NP_414953.2 or NP_416295.1 or NP_417474.1 or NP_417484.1 or NP_417485.4

10. aldose reductase (methylglyoxal), EC 1.1.1.21
   H+ + NADPH + 2-Oxopropanal ⇌ NADP + Acetol  (cytosol)
   Genes: NP_414743.1 or NP_414953.2 or NP_416295.1 or NP_417474.1 or NP_417484.1 or NP_417485.4

11. Lactaldehyde:NAD+ 1-oxidoreductase, EC 1.1.1.21
   NAD + L-Lactaldehyde ⇌ H+ + NADH + 2-Oxopropanal  (cytosol)
   Genes: NP_414743.1 or NP_414953.2 or NP_416295.1 or NP_417474.1 or NP_417484.1 or NP_417485.4

12. Alditol:NAD+ 1-oxidoreductase, EC 1.1.1.21
   NAD + Alditol ⇌ H+ + NADH + Aldose  (cytosol)
   Genes: NP_414743.1 or NP_414953.2 or NP_416295.1 or NP_417474.1 or NP_417484.1 or NP_417485.4

13. Alditol:NADP+ 1-oxidoreductase, EC 1.1.1.21
   NADP + Alditol ⇌ H+ + NADPH + Aldose  (cytosol)
   Genes: NP_414743.1 or NP_414953.2 or NP_416295.1 or NP_417474.1 or NP_417484.1 or NP_417485.4

14. galactitol:NAD+ 1-oxidoreductase, EC 1.1.1.21
   H+ + NADH + Galactose ⇌ NAD + Dulcose  (cytosol)
   Genes: NP_414743.1 or NP_414953.2 or NP_416295.1 or NP_417474.1 or NP_417484.1 or NP_417485.4

15. galactitol:NADP+ 1-oxidoreductase, EC 1.1.1.21
   H+ + NADPH + Galactose ⇌ NADP + Dulcose  (cytosol)
   Genes: NP_414743.1 or NP_414953.2 or NP_416295.1 or NP_417474.1 or NP_417484.1 or NP_417485.4

16. galactitol:NAD+ 1-oxidoreductase, EC 1.1.1.21
   H+ + NADH + beta D-Galactose ⇌ NAD + Dulcose  (cytosol)
   Genes: NP_414743.1 or NP_414953.2 or NP_416295.1 or NP_417474.1 or NP_417484.1 or NP_417485.4

17. galactitol:NAD+ 1-oxidoreductase, EC 1.1.1.21
   H+ + NADH + alpha-D-Galactose ⇌ NAD + Dulcose  (cytosol)
   Genes: NP_414743.1 or NP_414953.2 or NP_416295.1 or NP_417474.1 or NP_417484.1 or NP_417485.4

18. galactitol:NADP+ 1-oxidoreductase, EC 1.1.1.21
   H+ + NADPH + beta D-Galactose ⇌ NADP + Dulcose  (cytosol)
   Genes: NP_414743.1 or NP_414953.2 or NP_416295.1 or NP_417474.1 or NP_417484.1 or NP_417485.4

19. galactitol:NADP+ 1-oxidoreductase, EC 1.1.1.21
   H+ + NADPH + alpha-D-Galactose ⇌ NADP + Dulcose  (cytosol)
   Genes: NP_414743.1 or NP_414953.2 or NP_416295.1 or NP_417474.1 or NP_417484.1 or NP_417485.4

20. xylitol:NADP+ oxidoreductase, EC 1.1.1.21
   NADP + Xylitol ⇌ H+ + NADPH + alpha-D-Xylose  (cytosol)
   Genes: NP_414743.1 or NP_414953.2 or NP_416295.1 or NP_417474.1 or NP_417484.1 or NP_417485.4

21. xylitol:NADP+ oxidoreductase, EC 1.1.1.21
   NADP + Xylitol ⇌ H+ + NADPH + beta-D-Xylose  (cytosol)
   Genes: NP_414743.1 or NP_414953.2 or NP_416295.1 or NP_417474.1 or NP_417484.1 or NP_417485.4

22. L-Arabitol:NAD+ 1-oxidoreductase, EC 1.1.1.21
   NAD + L-Lyxitol ⇌ H+ + NADH + beta-L-Arabinose  (cytosol)
   Genes: NP_414743.1 or NP_414953.2 or NP_416295.1 or NP_417474.1 or NP_417484.1 or NP_417485.4

23. L-Arabitol:NADP+ 1-oxidoreductase, EC 1.1.1.21
   NADP + L-Lyxitol ⇌ H+ + NADPH + beta-L-Arabinose  (cytosol)
   Genes: NP_414743.1 or NP_414953.2 or NP_416295.1 or NP_417474.1 or NP_417484.1 or NP_417485.4

24. L-Arabitol:NAD+ 1-oxidoreductase, EC 1.1.1.21
   NAD + L-Lyxitol ⇌ H+ + NADH + alpha-L-Arabinose  (cytosol)
   Genes: NP_414743.1 or NP_414953.2 or NP_416295.1 or NP_417474.1 or NP_417484.1 or NP_417485.4

25. L-Arabitol:NADP+ 1-oxidoreductase, EC 1.1.1.21
   NADP + L-Lyxitol ⇌ H+ + NADPH + alpha-L-Arabinose  (cytosol)
   Genes: NP_414743.1 or NP_414953.2 or NP_416295.1 or NP_417474.1 or NP_417484.1 or NP_417485.4

26. Propane-1,2-diol:NAD+ 1-oxidoreductase, EC 1.1.1.21
   NADP + (2S)-propane-1,2-diol ⇌ H+ + NADPH + L-Lactaldehyde  (cytosol)
   Genes: NP_414743.1 or NP_414859.1 or NP_414953.2 or NP_416295.1 or NP_417474.1 or NP_417484.1 or NP_417485.4 or NP_418690.4

27. Propane-1,2-diol:NAD+ 1-oxidoreductase, EC 1.1.1.21
   NADP + (R)-1,2-Propanediol ⇌ H+ + NADPH + D-Lactaldehyde  (cytosol)
   Genes: NP_414743.1 or NP_414953.2 or NP_416295.1 or NP_417474.1 or NP_417484.1 or NP_417485.4

Genes: NP_414743.1, NP_414890.1, NP_414953.2, NP_415141.1, NP_415757.1, NP_415995.4, NP_416295.1, NP_416948.4, NP_417279.2, NP_417474.1, NP_417485.4, YP_026233.1, NP_414859.1, NP_417484.1, NP_418690.4